A KEGG organism pathway
Organism: Saccharolobus solfataricus SARC-B (Prokaryotes > Archaea > Thermoproteota > Saccharolobus)
Derived from the reference map by orthology, which does not show that the pathway is active here.

Reactions
Sulfate => Adenylyl sulfate. ATP + Sulfate <=> Diphosphate + Adenylyl sulfate (R00529, EC 2.7.7.4). Catalysed by sulfate adenylyltransferase: sat (SULB_0702).
3'-Phosphoadenylyl sulfate => Sulfite. Thioredoxin + 3'-Phosphoadenylyl sulfate <=> Thioredoxin disulfide + Sulfite + Adenosine 3',5'-bisphosphate (R02021, EC 1.8.4.8). Catalysed by phosphoadenosine phosphosulfate reductase: SULB_0701.
Sulfur => Hydrogen sulfide. Sulfur + Reduced acceptor <=> Hydrogen sulfide + Acceptor (R03533). Catalysed by sulfur reductase FeS subunit: SULB_2432.
Links Hydrogen sulfide and Sulfur. Hydrogen sulfide + NAD+ <=> Sulfur + NADH + H+ (R10419, EC 1.8.1.18). Catalysed by CoA-dependent NAD(P)H sulfur oxidoreductase: cdr (SULB_0097).
Links Hydrogen sulfide and Sulfur. Hydrogen sulfide + NADP+ <=> Sulfur + NADPH + H+ (R10438, EC 1.8.1.18). Catalysed by CoA-dependent NAD(P)H sulfur oxidoreductase: cdr.

Other genes on the map
SULB_2577: quinol oxidase [K16936; EC 1.8.5.2]
SULB_2699: Aa3-type terminal oxidase [K16936; EC 1.8.5.2]
SULB_0874: thiosulfate dehydrogenase (quinone) large subunit [K16937; EC 1.8.5.2]
SULB_2578: DoxX family membrane protein [K16937; EC 1.8.5.2]
SULB_2698: TQO small subunit DoxD [K16937; EC 1.8.5.2]

The pathway described above: Sulfur cycle - Saccharolobus solfataricus SARC-B
KEGG pathway ssol01320
Class: Pathway map

Modules complete in this genome
Sulfur reduction, sulfur => sulfide (M00986)
